Transport in Arabidopsis thaliana
Subsystem of Diel_Model_AraGEM (LucianaMartins26/DielModels), a genome-scale metabolic model of Arabidopsis thaliana. It holds 298 reactions and 22 genes.
The model file names no subsystems; reactions are grouped by the subsystem or pathway that their identifiers have in BiGG, VMH, KEGG or MetaCyc, so a group may be only a fragment of its pathway.

1. Bc1_Day
   alpha-D-Glucose_c Day [cytosol Day] => Glucose_biomass Day [biomass Day]

2. Bc2_Day
   Sucrose_c Day [cytosol Day] => Sucrose_biomass Day [biomass Day]

3. Bc3_Day
   Cellulose_c Day [cytosol Day] => Cellulose_biomass Day [biomass Day]

4. Bc4_Day
   Starch_p Day [plastid Day] => Starch_biomass Day [biomass Day]

5. Bc5_Day
   D-Xylose_c Day [cytosol Day] => D-Xylose_biomass Day [biomass Day]

6. Bc6_Day
   L-Glutamyl-tRNA(Glu)_c Day [cytosol Day] => L-Glutamate_biomass Day [biomass Day] + tRNA(Glu)_c Day [cytosol Day]

7. Bc7_Day
   L-Alanyl-tRNA_c Day [cytosol Day] => L-Alanine_biomass Day [biomass Day] + tRNA(Ala)_c Day [cytosol Day]

8. Bc8_Day
   L-Aspartyl-tRNA(Asn)_c Day [cytosol Day] => L-Aspartate_biomass Day [biomass Day] + tRNA(Asn)_c Day [cytosol Day]

9. Bc9_Day
   Glycyl-tRNA(Gly)_c Day [cytosol Day] => Glycine_biomass Day [biomass Day] + tRNA(Gly)_c Day [cytosol Day]

10. Bc10_Day
   L-Seryl-tRNA(Ser)_c Day [cytosol Day] => L-Serine_biomass Day [biomass Day] + tRNA(Ser)_c Day [cytosol Day]

11. Bc11_Day
   L-Threonyl-tRNA(Thr)_c Day [cytosol Day] => L-Threonine_biomass Day [biomass Day] + tRNA(Thr)_c Day [cytosol Day]

12. Bc12_Day
   L-Methionyl-tRNA(Met)_c Day [cytosol Day] => L-Methionine_biomass Day [biomass Day] + tRNA(Met)_c Day [cytosol Day]

13. Bc13_Day
   L-Cysteinyl-tRNA(Cys)_c Day [cytosol Day] => L-Cysteine_biomass Day [biomass Day] + tRNA(Cys)_c Day [cytosol Day]

14. Bc14_Day
   L-Valyl-tRNA(Val)_c Day [cytosol Day] => L-Valine_biomass Day [biomass Day] + tRNA(Val)_c Day [cytosol Day]

15. Bc15_Day
   L-Leucyl-tRNA(Leu)_c Day [cytosol Day] => L-Leucine_biomass Day [biomass Day] + tRNA(Leu)_c Day [cytosol Day]

16. Bc16_Day
   L-Isoleucyl-tRNA(Ile)_c Day [cytosol Day] => L-Isoleucine_biomass Day [biomass Day] + tRNA(Ile)_c Day [cytosol Day]

17. Bc17_Day
   Glutaminyl-tRNA(Gln)_c Day [cytosol Day] => L-Glutamine_biomass Day [biomass Day] + tRNA(Gln)_c Day [cytosol Day]

18. Bc18_Day
   L-Arginyl-tRNA(Arg)_c Day [cytosol Day] => L-Arginine_biomass Day [biomass Day] + tRNA(Arg)_c Day [cytosol Day]

19. Bc19_Day
   L-Prolyl-tRNA(Pro)_c Day [cytosol Day] => L-Proline_biomass Day [biomass Day] + tRNA(Pro)_c Day [cytosol Day]

20. Bc20_Day
   L-Lysyl-tRNA(Lys)_c Day [cytosol Day] => L-Lysine_biomass Day [biomass Day] + tRNA(Lys)_c Day [cytosol Day]

21. Bc21_Day
   L-Histidyl-tRNA(His)_c Day [cytosol Day] => L-Histidine_biomass Day [biomass Day] + tRNA(His)_c Day [cytosol Day]

22. Bc22_Day
   L-Phenylalanyl-tRNA(Phe)_c Day [cytosol Day] => L-Phenylalanine_biomass Day [biomass Day] + tRNA(Phe)_c Day [cytosol Day]

23. Bc23_Day
   L-Tyrosyl-tRNA(Tyr)_c Day [cytosol Day] => L-Tyrosine_biomass Day [biomass Day] + tRNA(Tyr)_c Day [cytosol Day]

24. Bc24_Day
   L-Tryptophanyl-tRNA(Trp)_c Day [cytosol Day] => L-Tryptophan_biomass Day [biomass Day] + tRNA(Trp)_c Day [cytosol Day]

25. Bc25_Day
   L-Asparaginyl-tRNA(Asn)_c Day [cytosol Day] => L-Asparagine_biomass Day [biomass Day] + tRNA(Asn)_c Day [cytosol Day]

26. Bc26_Day
   4-Coumaryl alcohol_c Day [cytosol Day] => 4-Coumaryl alcohol_biomass Day [biomass Day]

27. Bc27_Day
   Coniferyl alcohol_c Day [cytosol Day] => Coniferyl alcohol_biomass Day [biomass Day]

28. Bc28_Day
   Sinapyl alcohol_c Day [cytosol Day] => Sinapyl alcohol_biomass Day [biomass Day]

29. Bc29_Day
   beta-D-Fructose_c Day [cytosol Day] => beta-D-Fructose_biomass Day [biomass Day]

30. Bc31_Day
   dATP_c Day [cytosol Day] => Pyrophosphate_c Day [cytosol Day] + dATP_biomass Day [biomass Day]

31. TCM3_Day
   Pyrophosphate_c Day [cytosol Day] <=> Pyrophosphate_m Day [mitochondrion Day]
   Genes: PHT1;8 [AT1G20860]

32. TCP26_Day
   Pyrophosphate_c Day [cytosol Day] <=> Pyrophosphate_p Day [plastid Day]
   Genes: PHT1;8 [AT1G20860]

33. TCX10_Day
   Pyrophosphate_c Day [cytosol Day] <=> Pyrophosphate_x Day [peroxisome Day]
   Genes: PHT1;8 [AT1G20860]

34. Bc32_Day
   dGTP_c Day [cytosol Day] => Pyrophosphate_c Day [cytosol Day] + dGTP_biomass Day [biomass Day]

35. Bc33_Day
   dCTP_c Day [cytosol Day] => Pyrophosphate_c Day [cytosol Day] + dCTP_biomass Day [biomass Day]

36. Bc34_Day
   dTTP_c Day [cytosol Day] => Pyrophosphate_c Day [cytosol Day] + dTTP_biomass Day [biomass Day]

37. Bc35_Day
   ATP_c Day [cytosol Day] => ATP_biomass Day [biomass Day] + Pyrophosphate_c Day [cytosol Day]

38. Bc36_Day
   GTP_c Day [cytosol Day] => GTP_biomass Day [biomass Day] + Pyrophosphate_c Day [cytosol Day]

39. Bc37_Day
   CTP_c Day [cytosol Day] => CTP_biomass Day [biomass Day] + Pyrophosphate_c Day [cytosol Day]

40. Bc38_Day
   UTP_c Day [cytosol Day] => Pyrophosphate_c Day [cytosol Day] + UTP_biomass Day [biomass Day]

41. Ex14_Day
   beta-D-Fructose_c Day [cytosol Day] <=> beta-D-Fructose_ext Day [external Day]

42. TCM1_Day
   Pyruvate_c Day [cytosol Day] <=> Pyruvate_m Day [mitochondrion Day]

43. TCM2_Day
   (S)-Malate_c Day [cytosol Day] <=> (S)-Malate_m Day [mitochondrion Day]
   Genes: DiT1 [AT5G12860]

44. TCM4_Day
   Citrate_c Day [cytosol Day] <=> Citrate_m Day [mitochondrion Day]
   Genes: AT1G02260

45. TCM5_Day
   L-Aspartate_c Day [cytosol Day] <=> L-Aspartate_m Day [mitochondrion Day]

46. TCM6_Day
   L-Glutamate_c Day [cytosol Day] <=> L-Glutamate_m Day [mitochondrion Day]
   Genes: PHT4;3 [AT3G46980]

47. TCM7_Day
   Oxaloacetate_c Day [cytosol Day] <=> Oxaloacetate_m Day [mitochondrion Day]

48. TCM8_Day
   2-Oxoglutarate_c Day [cytosol Day] <=> 2-Oxoglutarate_m Day [mitochondrion Day]
   Genes: DiT1 [AT5G12860]

49. TCM9_Day
   Glycine_c Day [cytosol Day] <=> Glycine_m Day [mitochondrion Day]

50. TCM10_Day
   L-Serine_m Day [mitochondrion Day] <=> L-Serine_c Day [cytosol Day]

51. TCX2_Day
   L-Serine_c Day [cytosol Day] <=> L-Serine_x Day [peroxisome Day]

52. L-Serine_c  Day exchange (L-Serine_c_Day_exchange)
   L-Serine_c Day [cytosol Day] <=> L-Serine_c [storage Pool]

53. L-Serine_c  Night exchange (L-Serine_c_Night_exchange)
   L-Serine_c [storage Pool] <=> L-Serine_c Night [cytosol Night]

54. TCM10_Night
   L-Serine_m Night [mitochondrion Night] <=> L-Serine_c Night [cytosol Night]

55. TCX2_Night
   L-Serine_c Night [cytosol Night] <=> L-Serine_x Night [peroxisome Night]

56. TCM11_Day
   ATP_c Day [cytosol Day] <=> ATP_m Day [mitochondrion Day]

57. TCM12_Day
   ADP_c Day [cytosol Day] <=> ADP_m Day [mitochondrion Day]

58. TCM13_Day
   AMP_c Day [cytosol Day] <=> AMP_m Day [mitochondrion Day]

59. TCM16_Day
   CoA_c Day [cytosol Day] <=> CoA_m Day [mitochondrion Day]

60. TCM17_Day
   CO2_c Day [cytosol Day] <=> CO2_m Day [mitochondrion Day]

61. TCM18_Day
   Acetate_c Day [cytosol Day] <=> Acetate_m Day [mitochondrion Day]

62. TCM19_Day
   Orthophosphate_c Day [cytosol Day] <=> Orthophosphate_m Day [mitochondrion Day]
   Genes: DiT1 [AT5G12860]

63. TCM20_Day
   H2O_c Day [cytosol Day] <=> H2O_m Day [mitochondrion Day]

64. TCM21_Day
   H+_c Day [cytosol Day] <=> H+_m Day [mitochondrion Day]

65. TCM22_Day
   L-Glutamine_c Day [cytosol Day] => L-Glutamine_m Day [mitochondrion Day] Closed in the default model.

66. TCM26_Day
   Thiamin diphosphate_c Day [cytosol Day] <=> Thiamin diphosphate_m Day [mitochondrion Day]

67. TCM27_Day
   Oxygen_c Day [cytosol Day] <=> Oxygen_m Day [mitochondrion Day]

68. ammonium transporter, ATAMT1;2 (TCM28_Day)
   NH3_c Day [cytosol Day] <=> NH3_m Day [mitochondrion Day]
   Genes: AMT1;2 [AT1G64780]

69. TCM29_Day
   Succinate_c Day [cytosol Day] <=> Succinate_m Day [mitochondrion Day]

70. TCM31_Day
   L-Ornithine_c Day [cytosol Day] <=> L-Ornithine_m Day [mitochondrion Day]

71. TCM32_Day
   L-Citrulline_c Day [cytosol Day] <=> L-Citrulline_m Day [mitochondrion Day]

72. TCP1_Day
   alpha-D-Glucose_c Day [cytosol Day] <=> alpha-D-Glucose_p Day [plastid Day]

73. TCP2_Day
   CO2_c Day [cytosol Day] <=> CO2_p Day [plastid Day]

74. TCP3_Day
   Pyruvate_c Day [cytosol Day] <=> Pyruvate_p Day [plastid Day]

75. CUE1 (TCP4_Day)
   Phosphoenolpyruvate_c Day [cytosol Day] <=> Phosphoenolpyruvate_p Day [plastid Day]
   Genes: CUE1 [AT5G33320]

76. PPT2; triose phosphate/phosphate translocator, putative (TCP5_Day)
   2-Phospho-D-glycerate_c Day [cytosol Day] <=> 2-Phospho-D-glycerate_p Day [plastid Day]
   Genes: PPT2 [AT3G01550]

77. CUE1 (CAB UNDEREXPRESSED 1); antiporter/ triose-phosphate transporter; GPT2 (glucose-6-phosphate/phosphate translocator 2);PPT1 (TCP6_Day)
   alpha-D-Glucose 6-phosphate_c Day [cytosol Day] <=> alpha-D-Glucose 6-phosphate_p Day [plastid Day]
   Genes: GPT2 [AT1G61800] or AT5G17630 or CUE1 [AT5G33320] or GPT1 [AT5G54800]

78. TCP7_Day
   (2R)-2-Hydroxy-3-(phosphonooxy)-propanal_c Day [cytosol Day] <=> (2R)-2-Hydroxy-3-(phosphonooxy)-propanal_p Day [plastid Day]
   Genes: APE2 [AT5G46110]

79. TCP8_Day
   Glycerone phosphate_c Day [cytosol Day] <=> Glycerone phosphate_p Day [plastid Day]
   Genes: CUE1 [AT5G33320]

80. TPT; APE2 (ACCLIMATION OF PHOTOSYNTHESIS TO ENVIRONMENT) (TCP9_Day)
   3-Phospho-D-glycerate_c Day [cytosol Day] <=> 3-Phospho-D-glycerate_p Day [plastid Day]
   Genes: APE2 [AT5G46110]

81. TCP10_Day
   Orthophosphate_c Day [cytosol Day] <=> Orthophosphate_p Day [plastid Day]
   Genes: PHT1;8 [AT1G20860]

82. DICARBOXYLATE TRANSPORTER 1, DIT1, T24H18.30, T24H18_30 (TCP11_Day)
   (S)-Malate_c Day [cytosol Day] <=> (S)-Malate_p Day [plastid Day]
   Genes: DiT1 [AT5G12860]

83. TCP12_Day
   Oxaloacetate_c Day [cytosol Day] <=> Oxaloacetate_p Day [plastid Day]

84. TCP13_Day
   Sulfate_c Day [cytosol Day] <=> Sulfate_p Day [plastid Day]

85. See genes/transporters worksheet (TCP14_Day)
   NH3_c Day [cytosol Day] <=> NH3_p Day [plastid Day]
   Genes: AMT1;5 [AT3G24290]

86. TCP15_Day
   Nitrite_c Day [cytosol Day] <=> Nitrite_p Day [plastid Day]

87. maltose transmembrane transporter activity, starch catabolic process, chloroplast inner membrane (TCP16_Day)
   Maltose_p Day [plastid Day] <=> Maltose_c Day [cytosol Day]
   Genes: RCP1 [AT5G17520]

88. TCP17_Day
   Glycolate_c Day [cytosol Day] <=> Glycolate_p Day [plastid Day]

89. DICARBOXYLATE TRANSPORT (TCP18_Day)
   2-Oxoglutarate_c Day [cytosol Day] <=> 2-Oxoglutarate_p Day [plastid Day]
   Genes: DIT2.1 [AT5G64290]

90. TCP19_Day
   H2O_c Day [cytosol Day] <=> H2O_p Day [plastid Day]

91. TCP20_Day
   ATP_c Day [cytosol Day] <=> ATP_p Day [plastid Day]

92. TCP21_Day
   ADP_c Day [cytosol Day] <=> ADP_p Day [plastid Day]

93. TCP22_Day
   H+_c Day [cytosol Day] <=> H+_p Day [plastid Day]

94. TCP23_Day
   L-Glutamate_c Day [cytosol Day] <=> L-Glutamate_p Day [plastid Day]
   Genes: PHT4;3 [AT3G46980]

95. TCP25_Day
   Oxygen_c Day [cytosol Day] <=> Oxygen_p Day [plastid Day]

96. TCP27_Day
   L-Glutamine_c Day [cytosol Day] => L-Glutamine_p Day [plastid Day] Closed in the default model.

97. TCP29_Day
   L-Ornithine_c Day [cytosol Day] <=> L-Ornithine_p Day [plastid Day]

98. TCP30_Day
   L-Citrulline_c Day [cytosol Day] <=> L-Citrulline_p Day [plastid Day]

99. TCP31_Day
   Hexadecanoic acid_p Day [plastid Day] => Hexadecanoic acid_acc Day [accumulation Day]

100. Bc30_Day
   Hexadecanoic acid_acc Day [accumulation Day] => Hexadecanoic acid_biomass Day [biomass Day]

101. CARNITINE TRANSPORTER (see genes|transporters worksheet) (TCX7_Day)
   Hexadecanoic acid_acc Day [accumulation Day] <=> Hexadecanoic acid_x Day [peroxisome Day]
   Genes: ACBP4 [AT3G05420]

102. TCV1_Day
   Sulfate_c Day [cytosol Day] <=> Sulfate_v Day [vacuole Day]

103. TCV2_Day
   (S)-Malate_c Day [cytosol Day] <=> (S)-Malate_v Day [vacuole Day]
   Genes: TDT [AT5G47560]

104. TCV3_Day
   Nitrate_c Day [cytosol Day] <=> Nitrate_v Day [vacuole Day]
   Genes: NRT2.7 [AT5G14570]

105. TCV4_Day
   Sucrose_c Day [cytosol Day] <=> Sucrose_v Day [vacuole Day]
   Genes: SUT4 [AT1G09960]

106. TCV5_Day
   Citrate_c Day [cytosol Day] <=> Citrate_v Day [vacuole Day]

107. TCX1_Day
   Glycine_c Day [cytosol Day] <=> Glycine_x Day [peroxisome Day]

108. TCX3_Day
   Glycolate_c Day [cytosol Day] <=> Glycolate_x Day [peroxisome Day]

109. TCX4_Day
   2-Oxoglutarate_c Day [cytosol Day] <=> 2-Oxoglutarate_x Day [peroxisome Day]

110. TCX5_Day
   L-Glutamate_c Day [cytosol Day] <=> L-Glutamate_x Day [peroxisome Day]

111. TCX6_Day
   (S)-Malate_c Day [cytosol Day] <=> (S)-Malate_x Day [peroxisome Day]
   Genes: ALMT9 [AT3G18440]

112. PEROXISOMAL ABC TRANSPORTER 1 (TCX8_Day)
   ATP_c Day [cytosol Day] <=> ATP_x Day [peroxisome Day]
   Genes: ABCD1 [AT4G39850]

113. TCX9_Day
   AMP_c Day [cytosol Day] <=> AMP_x Day [peroxisome Day]

114. TCX11_Day
   H2O_c Day [cytosol Day] <=> H2O_x Day [peroxisome Day]

115. TCX12_Day
   Oxygen_c Day [cytosol Day] <=> Oxygen_x Day [peroxisome Day]

116. TCX13_Day
   D-Glycerate_x Day [peroxisome Day] <=> D-Glycerate_c Day [cytosol Day]

117. TCP24_Day
   D-Glycerate_c Day [cytosol Day] <=> D-Glycerate_p Day [plastid Day]

118. TCX14_Day
   Citrate_c Day [cytosol Day] <=> Citrate_x Day [peroxisome Day]
   Genes: AT1G02260

119. TCX15_Day
   Succinate_c Day [cytosol Day] <=> Succinate_x Day [peroxisome Day]

120. TCX16_Day
   Isocitrate_c Day [cytosol Day] <=> Isocitrate_x Day [peroxisome Day]

121. TCX17_Day
   Oxaloacetate_c Day [cytosol Day] <=> Oxaloacetate_x Day [peroxisome Day]

122. TCX18_Day
   H+_c Day [cytosol Day] <=> H+_x Day [peroxisome Day]

123. monodehydroascorbate reductase, putative (R00095_tmx_Day)
   H+_x Day [peroxisome Day] + 2 Monodehydroascorbate_c Day [cytosol Day] + NADH_x Day [peroxisome Day] <=> 2 Ascorbate_c Day [cytosol Day] + NAD+_x Day [peroxisome Day]
   Genes: ATMDAR2 [AT5G03630]

124. L-ascorbate peroxidase 1, cytosolic (APX1) (R00644_tmx_Day)
   Ascorbate_c Day [cytosol Day] + H2O2_x Day [peroxisome Day] => 2 H2O_x Day [peroxisome Day] + L-Dehydroascorbate_c Day [cytosol Day]
   Genes: APX1 [AT1G07890]

125. TCX19_Day
   CoA_c Day [cytosol Day] <=> CoA_x Day [peroxisome Day]

126. Bc1_Night
   alpha-D-Glucose_c Night [cytosol Night] => Glucose_biomass Night [biomass Night]

127. Bc3_Night
   Cellulose_c Night [cytosol Night] => Cellulose_biomass Night [biomass Night]

128. Bc5_Night
   D-Xylose_c Night [cytosol Night] => D-Xylose_biomass Night [biomass Night]

129. Bc6_Night
   L-Glutamyl-tRNA(Glu)_c Night [cytosol Night] => L-Glutamate_biomass Night [biomass Night] + tRNA(Glu)_c Night [cytosol Night]

130. Bc7_Night
   L-Alanyl-tRNA_c Night [cytosol Night] => L-Alanine_biomass Night [biomass Night] + tRNA(Ala)_c Night [cytosol Night]

131. Bc8_Night
   L-Aspartyl-tRNA(Asn)_c Night [cytosol Night] => L-Aspartate_biomass Night [biomass Night] + tRNA(Asn)_c Night [cytosol Night]

132. Bc9_Night
   Glycyl-tRNA(Gly)_c Night [cytosol Night] => Glycine_biomass Night [biomass Night] + tRNA(Gly)_c Night [cytosol Night]

133. Bc10_Night
   L-Seryl-tRNA(Ser)_c Night [cytosol Night] => L-Serine_biomass Night [biomass Night] + tRNA(Ser)_c Night [cytosol Night]

134. Bc11_Night
   L-Threonyl-tRNA(Thr)_c Night [cytosol Night] => L-Threonine_biomass Night [biomass Night] + tRNA(Thr)_c Night [cytosol Night]

135. Bc12_Night
   L-Methionyl-tRNA(Met)_c Night [cytosol Night] => L-Methionine_biomass Night [biomass Night] + tRNA(Met)_c Night [cytosol Night]

136. Bc13_Night
   L-Cysteinyl-tRNA(Cys)_c Night [cytosol Night] => L-Cysteine_biomass Night [biomass Night] + tRNA(Cys)_c Night [cytosol Night]

137. Bc14_Night
   L-Valyl-tRNA(Val)_c Night [cytosol Night] => L-Valine_biomass Night [biomass Night] + tRNA(Val)_c Night [cytosol Night]

138. Bc15_Night
   L-Leucyl-tRNA(Leu)_c Night [cytosol Night] => L-Leucine_biomass Night [biomass Night] + tRNA(Leu)_c Night [cytosol Night]

139. Bc16_Night
   L-Isoleucyl-tRNA(Ile)_c Night [cytosol Night] => L-Isoleucine_biomass Night [biomass Night] + tRNA(Ile)_c Night [cytosol Night]

140. Bc17_Night
   Glutaminyl-tRNA(Gln)_c Night [cytosol Night] => L-Glutamine_biomass Night [biomass Night] + tRNA(Gln)_c Night [cytosol Night]

141. Bc18_Night
   L-Arginyl-tRNA(Arg)_c Night [cytosol Night] => L-Arginine_biomass Night [biomass Night] + tRNA(Arg)_c Night [cytosol Night]

142. Bc19_Night
   L-Prolyl-tRNA(Pro)_c Night [cytosol Night] => L-Proline_biomass Night [biomass Night] + tRNA(Pro)_c Night [cytosol Night]

143. Bc20_Night
   L-Lysyl-tRNA(Lys)_c Night [cytosol Night] => L-Lysine_biomass Night [biomass Night] + tRNA(Lys)_c Night [cytosol Night]

144. Bc21_Night
   L-Histidyl-tRNA(His)_c Night [cytosol Night] => L-Histidine_biomass Night [biomass Night] + tRNA(His)_c Night [cytosol Night]

145. Bc22_Night
   L-Phenylalanyl-tRNA(Phe)_c Night [cytosol Night] => L-Phenylalanine_biomass Night [biomass Night] + tRNA(Phe)_c Night [cytosol Night]

146. Bc23_Night
   L-Tyrosyl-tRNA(Tyr)_c Night [cytosol Night] => L-Tyrosine_biomass Night [biomass Night] + tRNA(Tyr)_c Night [cytosol Night]

147. Bc24_Night
   L-Tryptophanyl-tRNA(Trp)_c Night [cytosol Night] => L-Tryptophan_biomass Night [biomass Night] + tRNA(Trp)_c Night [cytosol Night]

148. Bc25_Night
   L-Asparaginyl-tRNA(Asn)_c Night [cytosol Night] => L-Asparagine_biomass Night [biomass Night] + tRNA(Asn)_c Night [cytosol Night]

149. Bc26_Night
   4-Coumaryl alcohol_c Night [cytosol Night] => 4-Coumaryl alcohol_biomass Night [biomass Night]

150. Bc27_Night
   Coniferyl alcohol_c Night [cytosol Night] => Coniferyl alcohol_biomass Night [biomass Night]

151. Bc28_Night
   Sinapyl alcohol_c Night [cytosol Night] => Sinapyl alcohol_biomass Night [biomass Night]

152. Bc29_Night
   beta-D-Fructose_c Night [cytosol Night] => beta-D-Fructose_biomass Night [biomass Night]

153. Bc31_Night
   dATP_c Night [cytosol Night] => Pyrophosphate_c Night [cytosol Night] + dATP_biomass Night [biomass Night]

154. TCM3_Night
   Pyrophosphate_c Night [cytosol Night] <=> Pyrophosphate_m Night [mitochondrion Night]

155. TCP26_Night
   Pyrophosphate_c Night [cytosol Night] <=> Pyrophosphate_p Night [plastid Night]

156. TCX10_Night
   Pyrophosphate_c Night [cytosol Night] <=> Pyrophosphate_x Night [peroxisome Night]

157. Bc32_Night
   dGTP_c Night [cytosol Night] => dGTP_biomass Night [biomass Night] + Pyrophosphate_c Night [cytosol Night]

158. Bc33_Night
   dCTP_c Night [cytosol Night] => dCTP_biomass Night [biomass Night] + Pyrophosphate_c Night [cytosol Night]

159. Bc34_Night
   dTTP_c Night [cytosol Night] => dTTP_biomass Night [biomass Night] + Pyrophosphate_c Night [cytosol Night]

160. Bc35_Night
   ATP_c Night [cytosol Night] => ATP_biomass Night [biomass Night] + Pyrophosphate_c Night [cytosol Night]

161. Bc36_Night
   GTP_c Night [cytosol Night] => GTP_biomass Night [biomass Night] + Pyrophosphate_c Night [cytosol Night]

162. Bc37_Night
   CTP_c Night [cytosol Night] => CTP_biomass Night [biomass Night] + Pyrophosphate_c Night [cytosol Night]

163. Bc38_Night
   UTP_c Night [cytosol Night] => UTP_biomass Night [biomass Night] + Pyrophosphate_c Night [cytosol Night]

164. Ex14_Night
   beta-D-Fructose_c Night [cytosol Night] <=> beta-D-Fructose_ext Night [external Night]

165. TCM1_Night
   Pyruvate_c Night [cytosol Night] <=> Pyruvate_m Night [mitochondrion Night]

166. TCM5_Night
   L-Aspartate_c Night [cytosol Night] <=> L-Aspartate_m Night [mitochondrion Night]

167. TCM7_Night
   Oxaloacetate_c Night [cytosol Night] <=> Oxaloacetate_m Night [mitochondrion Night]

168. TCM8_Night
   2-Oxoglutarate_c Night [cytosol Night] <=> 2-Oxoglutarate_m Night [mitochondrion Night]

169. TCM11_Night
   ATP_c Night [cytosol Night] <=> ATP_m Night [mitochondrion Night]

170. TCM12_Night
   ADP_c Night [cytosol Night] <=> ADP_m Night [mitochondrion Night]

171. TCM13_Night
   AMP_c Night [cytosol Night] <=> AMP_m Night [mitochondrion Night]

172. TCM16_Night
   CoA_c Night [cytosol Night] <=> CoA_m Night [mitochondrion Night]

173. TCM17_Night
   CO2_c Night [cytosol Night] <=> CO2_m Night [mitochondrion Night]

174. TCM18_Night
   Acetate_c Night [cytosol Night] <=> Acetate_m Night [mitochondrion Night]

175. TCM20_Night
   H2O_c Night [cytosol Night] <=> H2O_m Night [mitochondrion Night]

176. TCM21_Night
   H+_c Night [cytosol Night] <=> H+_m Night [mitochondrion Night]

177. TCM26_Night
   Thiamin diphosphate_c Night [cytosol Night] <=> Thiamin diphosphate_m Night [mitochondrion Night]

178. TCM27_Night
   Oxygen_c Night [cytosol Night] <=> Oxygen_m Night [mitochondrion Night]

179. ammonium transporter, ATAMT1;2 (TCM28_Night)
   NH3_c Night [cytosol Night] <=> NH3_m Night [mitochondrion Night]

180. TCM29_Night
   Succinate_c Night [cytosol Night] <=> Succinate_m Night [mitochondrion Night]

181. TCM31_Night
   L-Ornithine_c Night [cytosol Night] <=> L-Ornithine_m Night [mitochondrion Night]

182. TCM32_Night
   L-Citrulline_c Night [cytosol Night] <=> L-Citrulline_m Night [mitochondrion Night]

183. TCP1_Night
   alpha-D-Glucose_c Night [cytosol Night] <=> alpha-D-Glucose_p Night [plastid Night]

184. TCP2_Night
   CO2_c Night [cytosol Night] <=> CO2_p Night [plastid Night]

185. TCP3_Night
   Pyruvate_c Night [cytosol Night] <=> Pyruvate_p Night [plastid Night]

186. CUE1 (TCP4_Night)
   Phosphoenolpyruvate_c Night [cytosol Night] <=> Phosphoenolpyruvate_p Night [plastid Night]

187. PPT2; triose phosphate/phosphate translocator, putative (TCP5_Night)
   2-Phospho-D-glycerate_c Night [cytosol Night] <=> 2-Phospho-D-glycerate_p Night [plastid Night]

188. CUE1 (CAB UNDEREXPRESSED 1); antiporter/ triose-phosphate transporter; GPT2 (glucose-6-phosphate/phosphate translocator 2);PPT1 (TCP6_Night)
   alpha-D-Glucose 6-phosphate_c Night [cytosol Night] <=> alpha-D-Glucose 6-phosphate_p Night [plastid Night]

189. TCP7_Night
   (2R)-2-Hydroxy-3-(phosphonooxy)-propanal_c Night [cytosol Night] <=> (2R)-2-Hydroxy-3-(phosphonooxy)-propanal_p Night [plastid Night]

190. TCP8_Night
   Glycerone phosphate_c Night [cytosol Night] <=> Glycerone phosphate_p Night [plastid Night]

191. TPT; APE2 (ACCLIMATION OF PHOTOSYNTHESIS TO ENVIRONMENT) (TCP9_Night)
   3-Phospho-D-glycerate_c Night [cytosol Night] <=> 3-Phospho-D-glycerate_p Night [plastid Night]

192. TCP12_Night
   Oxaloacetate_c Night [cytosol Night] <=> Oxaloacetate_p Night [plastid Night]

193. See genes/transporters worksheet (TCP14_Night)
   NH3_c Night [cytosol Night] <=> NH3_p Night [plastid Night]

194. TCP15_Night
   Nitrite_c Night [cytosol Night] <=> Nitrite_p Night [plastid Night]

195. maltose transmembrane transporter activity, starch catabolic process, chloroplast inner membrane (TCP16_Night)
   Maltose_p Night [plastid Night] <=> Maltose_c Night [cytosol Night]

196. TCP17_Night
   Glycolate_c Night [cytosol Night] <=> Glycolate_p Night [plastid Night]

197. DICARBOXYLATE TRANSPORT (TCP18_Night)
   2-Oxoglutarate_c Night [cytosol Night] <=> 2-Oxoglutarate_p Night [plastid Night]

198. TCP19_Night
   H2O_c Night [cytosol Night] <=> H2O_p Night [plastid Night]

199. TCP20_Night
   ATP_c Night [cytosol Night] <=> ATP_p Night [plastid Night]

200. TCP21_Night
   ADP_c Night [cytosol Night] <=> ADP_p Night [plastid Night]

201. TCP22_Night
   H+_c Night [cytosol Night] <=> H+_p Night [plastid Night]

202. TCP25_Night
   Oxygen_c Night [cytosol Night] <=> Oxygen_p Night [plastid Night]

203. TCP29_Night
   L-Ornithine_c Night [cytosol Night] <=> L-Ornithine_p Night [plastid Night]

204. TCP30_Night
   L-Citrulline_c Night [cytosol Night] <=> L-Citrulline_p Night [plastid Night]

205. TCP31_Night
   Hexadecanoic acid_p Night [plastid Night] => Hexadecanoic acid_acc Night [accumulation Night]

206. Bc30_Night
   Hexadecanoic acid_acc Night [accumulation Night] => Hexadecanoic acid_biomass Night [biomass Night]

207. CARNITINE TRANSPORTER (see genes|transporters worksheet) (TCX7_Night)
   Hexadecanoic acid_acc Night [accumulation Night] <=> Hexadecanoic acid_x Night [peroxisome Night]

208. TCX3_Night
   Glycolate_c Night [cytosol Night] <=> Glycolate_x Night [peroxisome Night]

209. TCX4_Night
   2-Oxoglutarate_c Night [cytosol Night] <=> 2-Oxoglutarate_x Night [peroxisome Night]

210. PEROXISOMAL ABC TRANSPORTER 1 (TCX8_Night)
   ATP_c Night [cytosol Night] <=> ATP_x Night [peroxisome Night]

211. TCX9_Night
   AMP_c Night [cytosol Night] <=> AMP_x Night [peroxisome Night]

212. TCX11_Night
   H2O_c Night [cytosol Night] <=> H2O_x Night [peroxisome Night]

213. TCX12_Night
   Oxygen_c Night [cytosol Night] <=> Oxygen_x Night [peroxisome Night]

214. TCX13_Night
   D-Glycerate_x Night [peroxisome Night] <=> D-Glycerate_c Night [cytosol Night]

215. TCP24_Night
   D-Glycerate_c Night [cytosol Night] <=> D-Glycerate_p Night [plastid Night]

216. TCX15_Night
   Succinate_c Night [cytosol Night] <=> Succinate_x Night [peroxisome Night]

217. TCX16_Night
   Isocitrate_c Night [cytosol Night] <=> Isocitrate_x Night [peroxisome Night]

218. TCX17_Night
   Oxaloacetate_c Night [cytosol Night] <=> Oxaloacetate_x Night [peroxisome Night]

219. TCX18_Night
   H+_c Night [cytosol Night] <=> H+_x Night [peroxisome Night]

220. monodehydroascorbate reductase, putative (R00095_tmx_Night)
   2 Monodehydroascorbate_c Night [cytosol Night] + NADH_x Night [peroxisome Night] + H+_x Night [peroxisome Night] <=> 2 Ascorbate_c Night [cytosol Night] + NAD+_x Night [peroxisome Night]

221. L-ascorbate peroxidase 1, cytosolic (APX1) (R00644_tmx_Night)
   H2O2_x Night [peroxisome Night] + Ascorbate_c Night [cytosol Night] => L-Dehydroascorbate_c Night [cytosol Night] + 2 H2O_x Night [peroxisome Night]

222. TCX19_Night
   CoA_c Night [cytosol Night] <=> CoA_x Night [peroxisome Night]

223. Sucrose_c  Day exchange (Sucrose_c_Day_exchange)
   Sucrose_c Day [cytosol Day] <=> Sucrose_c [storage Pool]

224. Sucrose_c  Night exchange (Sucrose_c_Night_exchange)
   Sucrose_c [storage Pool] <=> Sucrose_c Night [cytosol Night]

225. Bc2_Night
   Sucrose_c Night [cytosol Night] => Sucrose_biomass Night [biomass Night]

226. TCV4_Night
   Sucrose_c Night [cytosol Night] <=> Sucrose_v Night [vacuole Night]

227. Sulfate_c  Day exchange (Sulfate_c_Day_exchange)
   Sulfate_c Day [cytosol Day] <=> Sulfate_c [storage Pool]

228. Sulfate_c  Night exchange (Sulfate_c_Night_exchange)
   Sulfate_c [storage Pool] <=> Sulfate_c Night [cytosol Night]

229. TCP13_Night
   Sulfate_c Night [cytosol Night] <=> Sulfate_p Night [plastid Night]

230. TCV1_Night
   Sulfate_c Night [cytosol Night] <=> Sulfate_v Night [vacuole Night]

231. Nitrate_c  Day exchange (Nitrate_c_Day_exchange)
   Nitrate_c Day [cytosol Day] <=> Nitrate_c [storage Pool]

232. Nitrate_c  Night exchange (Nitrate_c_Night_exchange)
   Nitrate_c [storage Pool] <=> Nitrate_c Night [cytosol Night]

233. TCV3_Night
   Nitrate_c Night [cytosol Night] <=> Nitrate_v Night [vacuole Night]

234. L-Histidine  Day exchange (L-Histidine_Day_exchange)
   L-Histidine Day [cytosol Day] <=> L-Histidine [storage Pool]

235. L-Histidine  Night exchange (L-Histidine_Night_exchange)
   L-Histidine [storage Pool] <=> L-Histidine Night [cytosol Night]

236. L-Isoleucine  Day exchange (L-Isoleucine_Day_exchange)
   L-Isoleucine Day [cytosol Day] <=> L-Isoleucine [storage Pool]

237. L-Isoleucine  Night exchange (L-Isoleucine_Night_exchange)
   L-Isoleucine [storage Pool] <=> L-Isoleucine Night [cytosol Night]

238. L-Leucine  Day exchange (L-Leucine_Day_exchange)
   L-Leucine Day [cytosol Day] <=> L-Leucine [storage Pool]

239. L-Leucine  Night exchange (L-Leucine_Night_exchange)
   L-Leucine [storage Pool] <=> L-Leucine Night [cytosol Night]

240. L-Lysine  Day exchange (L-Lysine_Day_exchange)
   L-Lysine Day [cytosol Day] <=> L-Lysine [storage Pool]

241. L-Lysine  Night exchange (L-Lysine_Night_exchange)
   L-Lysine [storage Pool] <=> L-Lysine Night [cytosol Night]

242. L-Methionine  Day exchange (L-Methionine_Day_exchange)
   L-Methionine Day [cytosol Day] <=> L-Methionine [storage Pool]

243. L-Methionine  Night exchange (L-Methionine_Night_exchange)
   L-Methionine [storage Pool] <=> L-Methionine Night [cytosol Night]

244. L-Phenylalanine  Day exchange (L-Phenylalanine_Day_exchange)
   L-Phenylalanine Day [cytosol Day] <=> L-Phenylalanine [storage Pool]

245. L-Phenylalanine  Night exchange (L-Phenylalanine_Night_exchange)
   L-Phenylalanine [storage Pool] <=> L-Phenylalanine Night [cytosol Night]

246. L-Threonine  Day exchange (L-Threonine_Day_exchange)
   L-Threonine Day [cytosol Day] <=> L-Threonine [storage Pool]

247. L-Threonine  Night exchange (L-Threonine_Night_exchange)
   L-Threonine [storage Pool] <=> L-Threonine Night [cytosol Night]

248. L-Tryptophan  Day exchange (L-Tryptophan_Day_exchange)
   L-Tryptophan Day [cytosol Day] <=> L-Tryptophan [storage Pool]

249. L-Tryptophan  Night exchange (L-Tryptophan_Night_exchange)
   L-Tryptophan [storage Pool] <=> L-Tryptophan Night [cytosol Night]

250. L-Valine  Day exchange (L-Valine_Day_exchange)
   L-Valine Day [cytosol Day] <=> L-Valine [storage Pool]

251. L-Valine  Night exchange (L-Valine_Night_exchange)
   L-Valine [storage Pool] <=> L-Valine Night [cytosol Night]

252. L-Arginine  Day exchange (L-Arginine_Day_exchange)
   L-Arginine Day [cytosol Day] <=> L-Arginine [storage Pool]

253. L-Arginine  Night exchange (L-Arginine_Night_exchange)
   L-Arginine [storage Pool] <=> L-Arginine Night [cytosol Night]

254. L-Cysteine  Day exchange (L-Cysteine_Day_exchange)
   L-Cysteine Day [cytosol Day] <=> L-Cysteine [storage Pool]

255. L-Cysteine  Night exchange (L-Cysteine_Night_exchange)
   L-Cysteine [storage Pool] <=> L-Cysteine Night [cytosol Night]

256. L-Glutamine_c  Day exchange (L-Glutamine_c_Day_exchange)
   L-Glutamine_c Day [cytosol Day] <=> L-Glutamine_c [storage Pool]

257. L-Glutamine_c  Night exchange (L-Glutamine_c_Night_exchange)
   L-Glutamine_c [storage Pool] <=> L-Glutamine_c Night [cytosol Night]

258. TCM22_Night
   L-Glutamine_c Night [cytosol Night] => L-Glutamine_m Night [mitochondrion Night] Closed in the default model.

259. TCP27_Night
   L-Glutamine_c Night [cytosol Night] => L-Glutamine_p Night [plastid Night] Closed in the default model.

260. L-Glutamate_c  Day exchange (L-Glutamate_c_Day_exchange)
   L-Glutamate_c Day [cytosol Day] <=> L-Glutamate_c [storage Pool]

261. L-Glutamate_c  Night exchange (L-Glutamate_c_Night_exchange)
   L-Glutamate_c [storage Pool] <=> L-Glutamate_c Night [cytosol Night]

262. TCM6_Night
   L-Glutamate_c Night [cytosol Night] <=> L-Glutamate_m Night [mitochondrion Night]

263. TCP23_Night
   L-Glutamate_c Night [cytosol Night] <=> L-Glutamate_p Night [plastid Night]

264. TCX5_Night
   L-Glutamate_c Night [cytosol Night] <=> L-Glutamate_x Night [peroxisome Night]

265. Glycine_c  Day exchange (Glycine_c_Day_exchange)
   Glycine_c Day [cytosol Day] <=> Glycine_c [storage Pool]

266. Glycine_c  Night exchange (Glycine_c_Night_exchange)
   Glycine_c [storage Pool] <=> Glycine_c Night [cytosol Night]

267. TCM9_Night
   Glycine_c Night [cytosol Night] <=> Glycine_m Night [mitochondrion Night]

268. TCX1_Night
   Glycine_c Night [cytosol Night] <=> Glycine_x Night [peroxisome Night]

269. L-Proline  Day exchange (L-Proline_Day_exchange)
   L-Proline Day [cytosol Day] <=> L-Proline [storage Pool]

270. L-Proline  Night exchange (L-Proline_Night_exchange)
   L-Proline [storage Pool] <=> L-Proline Night [cytosol Night]

271. L-Tyrosine  Day exchange (L-Tyrosine_Day_exchange)
   L-Tyrosine Day [cytosol Day] <=> L-Tyrosine [storage Pool]

272. L-Tyrosine  Night exchange (L-Tyrosine_Night_exchange)
   L-Tyrosine [storage Pool] <=> L-Tyrosine Night [cytosol Night]

273. L-Alanine_c  Day exchange (L-Alanine_c_Day_exchange)
   L-Alanine_c Day [cytosol Day] <=> L-Alanine_c [storage Pool]

274. L-Alanine_c  Night exchange (L-Alanine_c_Night_exchange)
   L-Alanine_c [storage Pool] <=> L-Alanine_c Night [cytosol Night]

275. L-Asparagine  Day exchange (L-Asparagine_Day_exchange)
   L-Asparagine Day [cytosol Day] <=> L-Asparagine [storage Pool]

276. L-Asparagine  Night exchange (L-Asparagine_Night_exchange)
   L-Asparagine [storage Pool] <=> L-Asparagine Night [cytosol Night]

277. Orthophosphate_c  Day exchange (Orthophosphate_c_Day_exchange)
   Orthophosphate_c Day [cytosol Day] <=> Orthophosphate_c [storage Pool]

278. Orthophosphate_c  Night exchange (Orthophosphate_c_Night_exchange)
   Orthophosphate_c [storage Pool] <=> Orthophosphate_c Night [cytosol Night]

279. TCM19_Night
   Orthophosphate_c Night [cytosol Night] <=> Orthophosphate_m Night [mitochondrion Night]

280. TCP10_Night
   Orthophosphate_c Night [cytosol Night] <=> Orthophosphate_p Night [plastid Night]

281. Starch_p  Day exchange (Starch_p_Day_exchange)
   Starch_p Day [plastid Day] <=> Starch_p [storage Pool]

282. Starch_p  Night exchange (Starch_p_Night_exchange)
   Starch_p [storage Pool] <=> Starch_p Night [plastid Night]

283. Bc4_Night
   Starch_p Night [plastid Night] => Starch_biomass Night [biomass Night]

284. D-Fructose  Day exchange (D-Fructose_Day_exchange)
   D-Fructose Day [cytosol Day] <=> D-Fructose [storage Pool]

285. D-Fructose  Night exchange (D-Fructose_Night_exchange)
   D-Fructose [storage Pool] <=> D-Fructose Night [cytosol Night]

286. (S)-Malate_c  Day exchange ((S)-Malate_c_Day_exchange)
   (S)-Malate_c Day [cytosol Day] <=> (S)-Malate_c [storage Pool]

287. (S)-Malate_c  Night exchange ((S)-Malate_c_Night_exchange)
   (S)-Malate_c [storage Pool] <=> (S)-Malate_c Night [cytosol Night]

288. TCM2_Night
   (S)-Malate_c Night [cytosol Night] <=> (S)-Malate_m Night [mitochondrion Night]

289. DICARBOXYLATE TRANSPORTER 1, DIT1, T24H18.30, T24H18_30 (TCP11_Night)
   (S)-Malate_c Night [cytosol Night] <=> (S)-Malate_p Night [plastid Night]

290. TCV2_Night
   (S)-Malate_c Night [cytosol Night] <=> (S)-Malate_v Night [vacuole Night]

291. TCX6_Night
   (S)-Malate_c Night [cytosol Night] <=> (S)-Malate_x Night [peroxisome Night]

292. Fumarate  Day exchange (Fumarate_Day_exchange)
   Fumarate Day [cytosol Day] <=> Fumarate [storage Pool]

293. Fumarate  Night exchange (Fumarate_Night_exchange)
   Fumarate [storage Pool] <=> Fumarate Night [cytosol Night]

294. Citrate_c  Day exchange (Citrate_c_Day_exchange)
   Citrate_c Day [cytosol Day] <=> Citrate_c [storage Pool]

295. Citrate_c  Night exchange (Citrate_c_Night_exchange)
   Citrate_c [storage Pool] <=> Citrate_c Night [cytosol Night]

296. TCM4_Night
   Citrate_c Night [cytosol Night] <=> Citrate_m Night [mitochondrion Night]

297. TCV5_Night
   Citrate_c Night [cytosol Night] <=> Citrate_v Night [vacuole Night]

298. TCX14_Night
   Citrate_c Night [cytosol Night] <=> Citrate_x Night [peroxisome Night]

Genes: DiT1, PHT1;8, AT1G02260, PHT4;3, AMT1;2, CUE1, PPT2, GPT2, AT5G17630, GPT1, APE2, AMT1;5, RCP1, DIT2.1, TDT, NRT2.7, SUT4, ALMT9, ACBP4, ABCD1, ATMDAR2, APX1